Pantothenate and CoA biosynthesis in Rhodotorula toruloides NP11
Subsystem of Rhodosporidium toruloides-GEM_v1.3.0 (ranaabarghout/kinGEMs), a genome-scale metabolic model of Rhodotorula toruloides NP11. It holds 25 reactions and 17 genes.
The model file names no subsystems; reactions are grouped by the subsystem or pathway that their identifiers have in BiGG, VMH, KEGG or MetaCyc, so a group may be only a fragment of its pathway.

- 2-oxobutanoate + H+ + pyruvate → (S)-2-acetyl-2-hydroxybutanoate + carbon dioxide in the mitochondrion. 2-aceto-2-hydroxybutanoate synthase (EC 2.2.1.6), encoded by (RHTO_03988 and RHTO_03298) or RHTO_03298. Included by getModelFromHomology
- (S)-2-acetyl-2-hydroxybutanoate + H+ + NADPH → (2R,3R)-2,3-dihydroxy-3-methylpentanoate + NADP(+) in the mitochondrion. ketol-acid reductoisomerase (2-aceto-2-hydroxybutanoate) (EC 1.1.1.86), encoded by RHTO_04566. Included by getModelFromHomology
- (2R,3R)-2,3-dihydroxy-3-methylpentanoate → (S)-3-methyl-2-oxopentanoate + H2O in the mitochondrion. dihydroxy-acid dehydratase (2,3-dihydroxy-3-methylpentanoate) (EC 4.2.1.9), encoded by RHTO_06694 or RHTO_08062. Included by getModelFromHomology
- 2-dehydropantoate + H+ + NADPH → (R)-pantoate + NADP(+) in the cytoplasm. 2-dehydropantoate 2-reductase (EC 1.1.1.169), encoded by RHTO_01031. Identified from homology, manual curation
- (R)-pantoate + ATP + beta-alanine → (R)-pantothenate + AMP + diphosphate + H+ in the cytoplasm. pantothenate synthase (EC 6.3.2.1), encoded by RHTO_03426. Included by getModelFromHomology
- (R)-pantothenate + ATP → (R)-4'-phosphopantothenic acid + ADP + H+ in the cytoplasm. pantothenate kinase (EC 2.7.1.33), encoded by RHTO_03483. Included by getModelFromHomology
- (R)-4'-phosphopantothenic acid + CTP + L-cysteine → CMP + diphosphate + H+ + N-[(R)-4-phosphonopantothenoyl]-L-cysteine in the cytoplasm. phosphopantothenate-cysteine ligase (EC 6.3.2.5), encoded by RHTO_00483. Included by getModelFromHomology
- H+ + N-[(R)-4-phosphonopantothenoyl]-L-cysteine → carbon dioxide + pantetheine 4'-phosphate in the cytoplasm. phosphopantothenoylcysteine decarboxylase (EC 4.1.1.36), encoded by RHTO_07357. Included by getModelFromHomology
- ATP + H+ + pantetheine 4'-phosphate → 3'-dephospho-CoA + diphosphate in the cytoplasm. pantetheine-phosphate adenylyltransferase (EC 2.7.7.3), encoded by RHTO_06489. Included by getModelFromHomology
- (2S)-2-isopropyl-3-oxosuccinate + H+ → 4-methyl-2-oxopentanoate + carbon dioxide in the cytoplasm. 2-oxo-4-methyl-3-carboxypentanoate decarboxylation (EC 2.6.1.42), encoded by RHTO_05760. Included by getModelFromHomology
- (2S)-2-isopropyl-3-oxosuccinate + H+ → 4-methyl-2-oxopentanoate + carbon dioxide in the mitochondrion. 2-oxo-4-methyl-3-carboxypentanoate decarboxylation (EC 2.6.1.42), encoded by RHTO_08045. Included by getModelFromHomology
- H+ + 2 pyruvate → 2-acetyllactic acid + carbon dioxide in the mitochondrion. acetolactate synthase (EC 2.2.1.6), encoded by (RHTO_03988 and RHTO_03298) or RHTO_03298. Included by getModelFromHomology
- 2-acetyllactic acid + H+ + NADPH → (R)-2,3-dihydroxy-3-methylbutanoate + NADP(+) in the mitochondrion. acetohydroxy acid isomeroreductase (EC 1.1.1.86), encoded by RHTO_04566. Included by getModelFromHomology
- (R)-2,3-dihydroxy-3-methylbutanoate → 3-methyl-2-oxobutanoate + H2O in the mitochondrion. dihydroxy-acid dehydratase (2,3-dihydroxy-3-methylbutanoate) (EC 4.2.1.9), encoded by RHTO_06694 or RHTO_08062. Included by getModelFromHomology
- 3-methyl-2-oxobutanoate + 5,10-methylenetetrahydrofolate + H2O → 2-dehydropantoate + THF in the mitochondrion. 3-methyl-2-oxobutanoate hydroxymethyltransferase (EC 2.1.2.11), encoded by RHTO_06605. Included by getModelFromHomology
- 3'-dephospho-CoA + ATP → ADP + coenzyme A + H+ in the mitochondrion. dephospho-CoA kinase (EC 2.7.1.24), encoded by RHTO_04302. Included by getModelFromHomology
- 2-oxoglutarate + L-isoleucine → (S)-3-methyl-2-oxopentanoate + L-glutamate in the cytoplasm. isoleucine transaminase (EC 2.6.1.42), encoded by RHTO_05760. Included by getModelFromHomology
- 2-oxoglutarate + L-isoleucine → (S)-3-methyl-2-oxopentanoate + L-glutamate in the mitochondrion. isoleucine transaminase (EC 2.6.1.42), encoded by RHTO_08045. Included by getModelFromHomology
- ATP + H+ + L-2-aminoadipate + NADPH → AMP + diphosphate + L-allysine + NADP(+) in the cytoplasm. L-aminoadipate-semialdehyde dehydrogenase (NADPH) (EC 1.2.1.31, 1.2.1.95, 2.7.8.7), encoded by RHTO_01494 and RHTO_06911. Identified by MENECO to produce biomass components
- 2-oxoglutarate + L-leucine → 4-methyl-2-oxopentanoate + L-glutamate in the cytoplasm. leucine transaminase (EC 2.6.1.42), encoded by RHTO_05760. Included by getModelFromHomology
- 2-oxoglutarate + L-leucine → 4-methyl-2-oxopentanoate + L-glutamate in the mitochondrion. leucine transaminase (EC 2.6.1.42), encoded by RHTO_08045. Included by getModelFromHomology
- 2-oxoglutarate + L-valine → 3-methyl-2-oxobutanoate + L-glutamate in the cytoplasm. valine transaminase (EC 2.6.1.42), encoded by RHTO_05760. Included by getModelFromHomology
- 2-oxoglutarate + L-valine → 3-methyl-2-oxobutanoate + L-glutamate in the mitochondrion. valine transaminase, mitochondiral (EC 2.6.1.42), encoded by RHTO_08045. Included by getModelFromHomology
- pantetheine + ATP → ADP + H+ + pantetheine 4'-phosphate in the cytoplasm. ATP:pantothenate 4'-phosphotransferase (EC 2.7.1.33), encoded by RHTO_03483. Included by getModelFromHomology
- N-pantothenoylcysteine + ATP → N-[(R)-4-phosphonopantothenoyl]-L-cysteine + ADP + H+ in the cytoplasm. ATP:pantothenate 4'-phosphotransferase (EC 2.7.1.33), encoded by RHTO_03483. Included by getModelFromHomology